AlgaGEM (anvasquezre/cobrapy_pipeline): Bisphenol A degradation
Organism: an organism or community that the file does not name
4 reactions and 5 genes.

1. CHLREDRAFT_141876 hypothetical protein  [SP:A8I4J6_CHLRE]
   1,2-Bis(4-hydroxyphenyl)-2-propanol => 4,4'-Dihydroxy-alpha-methylstilbene + H2O_c  (cytosol)
   Genes: CHLREDRAFT_141876

2. aci-reductone dioxygenase  [SP:A8IY04_CHLRE]
   4,4'-Dihydroxy-alpha-methylstilbene + Oxygen_c => 4-Hydroxybenzaldehyde + 4'-Hydroxyacetophenone  (cytosol)
   Genes: CHLREDRAFT_137265

3. aci-reductone dioxygenase  [SP:A8IY04_CHLRE]
   2,3-Bis(4-hydroxyphenyl)-1,2-propanediol + Oxygen_c => 4-Hydroxyphenacyl alcohol + 4-Hydroxybenzoate  (cytosol)
   Genes: CHLREDRAFT_137265

4. CHLREDRAFT_132186 hypothetical protein  [SP:A8JBH9_CHLRE]
   1-(4'-Hydroxyphenyl)ethanol + NAD+ => 4'-Hydroxyacetophenone + NADH + H+_c  (cytosol)
   Genes: CHLREDRAFT_132186 or CHLREDRAFT_191453 or CHLREDRAFT_41173

Genes: CHLREDRAFT_141876, CHLREDRAFT_137265, CHLREDRAFT_132186, CHLREDRAFT_191453, CHLREDRAFT_41173